A KEGG organism pathway
Organism: Saccharolobus islandicus HVE10/4 (Prokaryotes > Archaea > Thermoproteota > Saccharolobus)
Projected from a reference pathway through KEGG orthologs, so not all of it need apply to this organism.

Reactions
* Acetoacetyl-[acp] <=> (3R)-3-Hydroxybutanoyl-[acyl-carrier protein]. (3R)-3-Hydroxybutanoyl-[acyl-carrier protein] + NADP+ <=> Acetoacetyl-[acp] + NADPH + H+ (R04533, EC 1.1.1.100). Catalysed by 3-oxoacyl-[acyl-carrier protein] reductase: SiH_0087, SiH_0101, SiH_2193, SiH_1194, SiH_0297.
* 3-Oxohexanoyl-[acp] <=> (3R)-3-Hydroxyhexanoyl-[acyl-carrier protein]. (3R)-3-Hydroxyhexanoyl-[acyl-carrier protein] + NADP+ <=> 3-Oxohexanoyl-[acp] + NADPH + H+ (R04953, EC 1.1.1.100). Catalysed by 3-oxoacyl-[acyl-carrier protein] reductase: SiH_0087, SiH_0101, SiH_2193, SiH_1194, SiH_0297.
* 3-Oxooctanoyl-[acp] <=> (3R)-3-Hydroxyoctanoyl-[acyl-carrier protein]. (3R)-3-Hydroxyoctanoyl-[acyl-carrier protein] + NADP+ <=> 3-Oxooctanoyl-[acp] + NADPH + H+ (R04536, EC 1.1.1.100). Catalysed by 3-oxoacyl-[acyl-carrier protein] reductase: SiH_0087, SiH_0101, SiH_2193, SiH_1194, SiH_0297.
* 3-Oxodecanoyl-[acp] <=> (3R)-3-Hydroxydecanoyl-[acyl-carrier protein]. (3R)-3-Hydroxydecanoyl-[acyl-carrier protein] + NADP+ <=> 3-Oxodecanoyl-[acp] + NADPH (R04534, EC 1.1.1.100). Catalysed by 3-oxoacyl-[acyl-carrier protein] reductase: SiH_0087, SiH_0101, SiH_2193, SiH_1194, SiH_0297.
* 3-Oxododecanoyl-[acp] <=> (3R)-3-Hydroxydodecanoyl-[acyl-carrier protein]. (3R)-3-Hydroxydodecanoyl-[acyl-carrier protein] + NADP+ <=> 3-Oxododecanoyl-[acp] + NADPH + H+ (R04964, EC 1.1.1.100). Catalysed by 3-oxoacyl-[acyl-carrier protein] reductase: SiH_0087, SiH_0101, SiH_2193, SiH_1194, SiH_0297.
* 3-Oxotetradecanoyl-[acp] <=> (3R)-3-Hydroxytetradecanoyl-[acyl-carrier protein]. (3R)-3-Hydroxytetradecanoyl-[acyl-carrier protein] + NADP+ <=> 3-Oxotetradecanoyl-[acp] + NADPH + H+ (R04566, EC 1.1.1.100). Catalysed by 3-oxoacyl-[acyl-carrier protein] reductase: SiH_0087, SiH_0101, SiH_2193, SiH_1194, SiH_0297.
* 3-Oxohexadecanoyl-[acp] <=> (3R)-3-Hydroxypalmitoyl-[acyl-carrier protein]. (3R)-3-Hydroxypalmitoyl-[acyl-carrier protein] + NADP+ <=> 3-Oxohexadecanoyl-[acp] + NADPH + H+ (R04543, EC 1.1.1.100). Catalysed by 3-oxoacyl-[acyl-carrier protein] reductase: SiH_0087, SiH_0101, SiH_2193, SiH_1194, SiH_0297.
* Hexadecanoic acid => Palmitoyl-CoA. ATP + Hexadecanoic acid + CoA <=> AMP + Palmitoyl-CoA + Diphosphate (R01280, EC 6.2.1.3). Catalysed by long-chain-fatty-acid---CoA ligase: SiH_2238, SiH_1710.
* 3-Oxoacyl-[acyl-carrier protein] <=> (3R)-3-Hydroxyacyl-[acyl-carrier protein]. (3R)-3-Hydroxyacyl-[acyl-carrier protein] + NADP+ <=> 3-Oxoacyl-[acyl-carrier protein] + NADPH + H+ (R02767, EC 1.1.1.100). Catalysed by 3-oxoacyl-[acyl-carrier protein] reductase: SiH_0087, SiH_0101, SiH_2193, SiH_1194, SiH_0297.
* 3-Oxostearoyl-[acp] <=> (3R)-3-Hydroxyoctadecanoyl-[acyl-carrier protein]. 3-Oxostearoyl-[acp] + NADPH + H+ <=> (3R)-3-Hydroxyoctadecanoyl-[acyl-carrier protein] + NADP+ (R07763, EC 1.1.1.100). Catalysed by 3-oxoacyl-[acyl-carrier protein] reductase: SiH_0087, SiH_0101, SiH_2193, SiH_1194, SiH_0297.
* Long-chain fatty acid => Long-chain acyl-CoA. ATP + Long-chain fatty acid + CoA <=> AMP + Diphosphate + Long-chain acyl-CoA (R00390, EC 6.2.1.3). Catalysed by long-chain-fatty-acid---CoA ligase: SiH_2238, SiH_1710.

Name of this pathway: Fatty acid biosynthesis - Saccharolobus islandicus HVE10/4
KEGG pathway sih00061
Class: Metabolism > Lipid metabolism

Modules complete in this genome
* beta-Oxidation, acyl-CoA synthesis (M00086)
